Drug metabolism in Escherichia coli NCCP15647
Subsystem of AGORA2 Escherichia coli NCCP15647, a genome-scale metabolic model of Escherichia coli NCCP15647, version 2.01. It holds 185 reactions and 4 genes.

- 1-hydroxy S-ibuprofen-glucuronide + Water -> 1-hydroxy S-ibuprofen + D-glucuronate + proton in the cytosol. 1-hydroxy S-ibuprofen beta-glucuronidase, encoded by 1169663.3.984_56.peg.
- 1-OH-midazolam-glucuronide + Water -> 1-OH-midazolam + D-glucuronate in the cytosol. 1-OH-midazolam-glucuronide beta-glucuronidase, encoded by 1169663.3.984_56.peg.
- 2-hydroxy-atorvastatin-acyl-glucuronide + Water -> 2-hydroxy-atorvastatin-acid / ortho-hydroxy-atorvastatin acid + D-glucuronate + proton in the cytosol. 2-hydroxy-atorvastatin-acyl-glucuronide beta-glucuronidase, encoded by 1169663.3.984_56.peg.
- 2-hydroxy-atorvastatin-lactone-glucuronide + Water -> 2-hydroxy-atorvastatin-lactone / ortho-hydroxy-atorvastatin lactone + D-glucuronate in the cytosol. 2-hydroxy-atorvastatin-lactone-glucuronide beta-glucuronidase, encoded by 1169663.3.984_56.peg.
- 2-hydroxy S-ibuprofen-glucuronide + Water -> 2-hydroxy-S-ibuprofen + D-glucuronate + proton in the cytosol. 2-hydroxy-S-ibuprofen beta-glucuronidase, encoded by 1169663.3.984_56.peg.
- 2-Hydroxy Carbamazepine Glucuronide + Water -> 2-Hydroxycarbamazepine + D-glucuronate in the cytosol. 2-Hydroxy Carbamazepine Glucuronide beta-glucuronidase, encoded by 1169663.3.984_56.peg.
- 2-Hydroxymetronidazole Glucuronide + Water -> 2-Hydroxymetronidazole + D-glucuronate in the cytosol. 2-Hydroxymetronidazole Glucuronide beta-glucuronidase, encoded by 1169663.3.984_56.peg.
- 3-hydroxy S-ibuprofen-glucuronide + Water -> 3-hydroxy S-ibuprofen + D-glucuronate + proton in the cytosol. 3-hydroxy S-ibuprofen beta-glucuronidase, encoded by 1169663.3.984_56.peg.
- 3-Hydroxy Carbamazepine Glucuronide + Water -> 3-Hydroxycarbamazepine + D-glucuronate in the cytosol. 3-Hydroxy Carbamazepine Glucuronide beta-glucuronidase, encoded by 1169663.3.984_56.peg.
- 3-Hydroxydesloratadine Glucuronide + Water -> 3-Hydroxydesloratadine + D-glucuronate in the cytosol. 3-Hydroxydesloratadine Glucuronide beta-glucuronidase, encoded by 1169663.3.984_56.peg.
- 3-Hydroxy N-Desethylamiodarone Glucuronide (3-Hydroxy_MDEA_Glc) (M15) + Water -> 3-Hydroxy N-Desethylamiodarone (3-Hydroxy_MDEA) (M8) + D-glucuronate in the cytosol. 3-Hydroxy N-Desethylamiodarone Glucuronide (3-Hydroxy_MDEA_Glc) (M15) beta-glucuronidase, encoded by 1169663.3.984_56.peg.
- 3-Hydroxymorphinan O-Glucuronide + Water -> 3-Hydroxymorphinan + D-glucuronate in the cytosol. 3-Hydroxymorphinan O-Glucuronide beta-glucuronidase, encoded by 1169663.3.984_56.peg.
- 4-Dehydroxytempol 1-O-Glucuronide + Water -> 4-Dehydroxytempol + D-glucuronate + proton in the cytosol. 4-Dehydroxytempol 1-O-Glucuronide beta-glucuronidase, encoded by 1169663.3.984_56.peg.
- 4-OH-midazolam-glucuronide + Water -> 4-OH-midazolam + D-glucuronate in the cytosol. 4-OH-midazolam-glucuronide beta-glucuronidase, encoded by 1169663.3.984_56.peg.
- 4-Hydroxydiclofenac Glucuronide + Water -> 4-Hydroxydiclofenac + D-glucuronate + proton in the cytosol. 4-Hydroxydiclofenac Glucuronide beta-glucuronidase, encoded by 1169663.3.984_56.peg.
- 4-Hydroxybenzyl Ketoprofen Glucuronide + Water -> 4-Hydroxybenzyl Ketoprofen + D-glucuronate + proton in the cytosol. 4-Hydroxybenzyl Ketoprofen Glucuronide beta-glucuronidase, encoded by 1169663.3.984_56.peg.
- 4-Hydroxy Levamisole Glucuronide + Water -> 4-Hydroxy Levamisole (M1) + D-glucuronate in the cytosol. 4-Hydroxy Levamisole Glucuronide beta-glucuronidase, encoded by 1169663.3.984_56.peg.
- 4-Hydroxymethamphetamine Glucuronide + Water -> 4-Hydroxymethamphetamine + D-glucuronate + proton in the cytosol. 4-Hydroxymethamphetamine Glucuronide beta-glucuronidase, encoded by 1169663.3.984_56.peg.
- 4-Hydroxypropranolol Glucuronide + Water -> 4-Hydroxypropanolol + D-glucuronate in the cytosol. 4-Hydroxypropranolol Glucuronide beta-glucuronidase, encoded by 1169663.3.984_56.peg.
- 4-Hydroxy Triazolam Glucuronide + Water -> 4-Hydroxytriazolam + D-glucuronate in the cytosol. 4-Hydroxy Triazolam Glucuronide beta-glucuronidase, encoded by 1169663.3.984_56.peg.
- 4-Hydroxyvoriconazole Glucuronide + Water -> 4-Hydroxyvoriconazole + D-glucuronate + proton in the cytosol. 4-Hydroxyvoriconazole Glucuronide beta-glucuronidase, encoded by 1169663.3.984_56.peg.
- 5,6-Dihydro-5-fluorouracil + Nicotinamide adenine dinucleotide phosphate <-> 5-Fluorouracil + proton + Nicotinamide adenine dinucleotide phosphate - reduced in the cytosol. Dihydrouracil Dehydrogenase (NADP) (5,6-dihydro-fluorouracil), encoded by 1169663.3.2753_36.peg.
- 5-hydroxy-fluvastatin-glucuronide + Water -> 5-hydroxy-fluvastatin + D-glucuronate in the cytosol. 5-hydroxy-fluvastatin-glucuronide beta-glucuronidase, encoded by 1169663.3.984_56.peg.
- 5-Hydroxy-Sulfapyridine-O-Glucuronide + Water -> 5-Hydroxy-Sulfapyridine + D-glucuronate + proton in the cytosol. 5-Hydroxy-Sulfapyridine-O-Glucuronide beta-glucuronidase, encoded by 1169663.3.984_56.peg.
- 6-beta-OH-gliclazide-glucuronide + Water -> 6-beta-OH-gliclazide + D-glucuronate in the cytosol. 6-beta-OH-gliclazide-glucuronide beta-glucuronidase, encoded by 1169663.3.984_56.peg.
- 6-hydroxy-fluvastatin-glucuronide + Water -> 6-hydroxy-fluvastatin + D-glucuronate in the cytosol. 6-hydroxy-fluvastatin-glucuronide beta-glucuronidase, encoded by 1169663.3.984_56.peg.
- 7-beta-OH-gliclazide-glucuronide + Water -> 7-beta-OH-gliclazide + D-glucuronate in the cytosol. 7-beta-OH-gliclazide beta-glucuronidase, encoded by 1169663.3.984_56.peg.
- 7-hydroxy-Efavirenz Glucuronide + Water -> 7-hydroxy-Efavirenz + D-glucuronate + proton in the cytosol. 7-hydroxy-Efavirenz Glucuronide beta-glucuronidase, encoded by 1169663.3.984_56.peg.
- 8,14-Dihydroxyefavirenz Glucuronide + Water -> 8,14-Dihydroxyefavirenz + D-glucuronate + proton in the cytosol. 8 14-Dihydroxyefavirenz Glucuronide beta-glucuronidase, encoded by 1169663.3.984_56.peg.
- 8-hydroxy-Efavirenz Glucuronide + Water -> 8-hydroxy-Efavirenz + D-glucuronate + proton in the cytosol. 8-hydroxy-Efavirenz Glucuronide beta-glucuronidase, encoded by 1169663.3.984_56.peg.
- 5-Aminosalicylic Acid (Mesalamine) + Acetyl-CoA -> N-Acetyl-5-Aminosalicylic Acid + Coenzyme A in the cytosol. 5-aminosalicylic acid acetylation, encoded by 1169663.3.3681_48.peg.
- Acetaminophen glucuronide + Water -> acetaminophen/ paracetamol + D-glucuronate in the cytosol. Acetaminophen glucuronide beta-glucuronidase, encoded by 1169663.3.984_56.peg.
- Acetaminophen Glucuronide + Water -> acetaminophen/ paracetamol + D-glucuronate in the cytosol. Acetaminophen Glucuronide beta-glucuronidase, encoded by 1169663.3.984_56.peg.
- Acetyl 4-Aminobenzoylglycine Glucuronide + Water -> Acetyl 4-Aminobenzoylglycine + D-glucuronate in the cytosol. Acetyl 4-Aminobenzoylglycine Glucuronide beta-glucuronidase, encoded by 1169663.3.984_56.peg.
- O2 [periplasm] + R788 (Fostamatinib) [periplasm] -> Carbon dioxide [periplasm] + proton [cytosol] + hydrogenphosphate [cytosol] + R406 [periplasm]. Glycerone Phosphate Phosphohydrolase (Fostamatinib), periplasmatic, no gene assigned.
- 4-Hydroxyalprazolam Glucuronide + Water -> 4-Hydroxyalprazolam + D-glucuronate in the cytosol. 4-Hydroxyalprazolam Glucuronide beta-glucuronidase, encoded by 1169663.3.984_56.peg.
- Alpha-Hydroxyalprazolam Glucuronide + Water -> Alpha-Hydroxyalprazolam + D-glucuronate in the cytosol. Alpha-Hydroxyalprazolam Glucuronide beta-glucuronidase, encoded by 1169663.3.984_56.peg.
- Desmethylalfentanil Glucuronide (AM14 Glucuronide) + Water -> Desmethylalfentanil (AM14) + D-glucuronate + proton in the cytosol. Desmethylalfentanil Glucuronide (AM14 Glucuronide) beta-glucuronidase, encoded by 1169663.3.984_56.peg.
- AM1c-glucuronide (cyclosporine) + Water -> AM1c (cyclosporine) + D-glucuronate in the cytosol. AM1c-glucuronide (cyclosporine) beta-glucuronidase, encoded by 1169663.3.984_56.peg.
- N-(4-Hydroxyphenyl)Propanamide Glucuronide (AM5 Glucuronide) + Water -> N-(4-Hydroxyphenyl)Propanamide (AM5) + D-glucuronate + proton in the cytosol. N-(4-Hydroxyphenyl)Propanamide Glucuronide (AM5 Glucuronide) beta-glucuronidase, encoded by 1169663.3.984_56.peg.
- Desmethylnoralfentanil Glucuronide (AM6 Glucuronide) + Water -> Desmethylnoralfentanil (AM6) + D-glucuronate + proton in the cytosol. Desmethylnoralfentanil Glucuronide (AM6 Glucuronide) beta-glucuronidase, encoded by 1169663.3.984_56.peg.
- Carboxylamiodarone Glucuronide (M19) + Water -> Carboxylamiodarone (M12) + D-glucuronate + proton in the cytosol. Carboxylamiodarone Glucuronide (M19) beta-glucuronidase, encoded by 1169663.3.984_56.peg.
- Amiodarone Glucuronide (M16) + Water -> Amiodarone + D-glucuronate + proton in the cytosol. Amiodarone Glucuronide (M16) beta-glucuronidase, encoded by 1169663.3.984_56.peg.
- Amantadine M6 Glucuronide + Water -> Oxidation Product Of M3 M6 + D-glucuronate in the cytosol. Amantadine M6 Glucuronide beta-glucuronidase, encoded by 1169663.3.984_56.peg.
- 4-Aminobenzoylglycine Glucuronide + Water -> 4-Aminobenzoylglycine + D-glucuronate in the cytosol. 4-Aminobenzoylglycine Glucuronide beta-glucuronidase, encoded by 1169663.3.984_56.peg.
- atorvastatin-acyl-glucuronide / G2 -> atorvastatin-lactone + D-glucuronate in the cytosol. atorvastatin-acyl-glucuronide / G2 beta-glucuronidase, encoded by 1169663.3.984_56.peg.
- atorvastatin-ether-glucuronide -G1 + 2 Water -> atorvastatin-acid + 2 D-glucuronate in the cytosol. atorvastatin-ether-glucuronide -G1 beta-glucuronidase, encoded by 1169663.3.984_56.peg.
- atorvastatin-lactone-ether-glucuronide / G3 + Water -> atorvastatin-lactone + D-glucuronate in the cytosol. atorvastatin-lactone-ether-glucuronide / G3 beta-glucuronidase, encoded by 1169663.3.984_56.peg.
- Bis-(P-Hydroxy-Phenyl)-Pyridyl-2-Methane Glucuronide + Water -> (Bis-(P-Hydroxyphenyl)-Pyridyl-2-Methane + D-glucuronate + proton in the cytosol. Bis-(P-Hydroxy-Phenyl)-Pyridyl-2-Methane Glucuronide beta-glucuronidase, encoded by 1169663.3.984_56.peg.
- BILR M10 + Water -> BILR 355 + D-glucuronate + proton in the cytosol. BILR M10 beta-glucuronidase, encoded by 1169663.3.984_56.peg.
- BILR M12 + Water -> BILR M7 + D-glucuronate + proton in the cytosol. BILR M12 beta-glucuronidase, encoded by 1169663.3.984_56.peg.
- BILR M15 + Water -> BILR M14 + D-glucuronate + proton in the cytosol. BILR M15 beta-glucuronidase, encoded by 1169663.3.984_56.peg.
- BILR M16 + Water -> BILR 355 + D-glucuronate + proton in the cytosol. BILR M16 beta-glucuronidase, encoded by 1169663.3.984_56.peg.
- Bosentan Glucuronide + Water -> Bosentan + D-glucuronate + proton in the cytosol. Bosentan Glucuronide beta-glucuronidase, encoded by 1169663.3.984_56.peg.
- Benzoic Acid Glucuronide + Water -> benzoate + D-glucuronate + proton in the cytosol. Benzoic Acid Glucuronide beta-glucuronidase, encoded by 1169663.3.984_56.peg.
- Chloramphenicol [periplasm] + proton [cytosol] + Nicotinamide adenine dinucleotide phosphate - reduced [cytosol] <-> Water [cytosol] + Nicotinamide adenine dinucleotide phosphate [cytosol] + Nitrosochloramphenicol [periplasm]. Chloramphenicol Microbiota nitroreduction, periplasmatic, no gene assigned.
- S-carboxy ibuprofen glucuronide + Water -> S-carboxy ibuprofen + D-glucuronate + proton in the cytosol. S-carboxy ibuprofen beta-glucuronidase, encoded by 1169663.3.984_56.peg.
- Carbamazepine Glucuronide + Water -> Carbamazepine + D-glucuronate in the cytosol. Carbamazepine Glucuronide beta-glucuronidase, encoded by 1169663.3.984_56.peg.
- 4 proton [cytosol] + 0.5 O2 [cytosol] + Ubiquinol-8 [cytosol] -> Water [cytosol] + 4 proton [periplasm] + Ubiquinone-8 [cytosol]. Cytochrome Cbb3 oxidase (Ubiquinol), periplasmatic, no gene assigned.
- CD6168 Glucuronide + Water -> CD6168 + D-glucuronate + 2 proton in the cytosol. CD6168 Glucuronide beta-glucuronidase, encoded by 1169663.3.984_56.peg.
- Chloramphenicol 3-Glucuronide + Water -> Chloramphenicol + D-glucuronate in the cytosol. Chloramphenicol 3-Glucuronide beta-glucuronidase, encoded by 1169663.3.984_56.peg.
- Carboxycelecoxib Glucuronide + Water -> Carboxycelecoxib + D-glucuronate + proton in the cytosol. Carboxycelecoxib Glucuronide beta-glucuronidase, encoded by 1169663.3.984_56.peg.
- Celecoxib Glucuronide + Water -> Celecoxib + D-glucuronate in the cytosol. Celecoxib Glucuronide beta-glucuronidase, encoded by 1169663.3.984_56.peg.
- Clopidogrel Acyl-Beta-D-Glucuronide + Water -> Clopidogrel Carboxylic Acid + D-glucuronate in the cytosol. Clopidogrel Acyl-Beta-D-Glucuronide beta-glucuronidase, encoded by 1169663.3.984_56.peg.
- cerivastatin-M1-glucuronide + Water -> cerivastatin-M1 + D-glucuronate in the cytosol. cerivastatin-M1-glucuronide beta-glucuronidase, encoded by 1169663.3.984_56.peg.
- cerivastatin-M23-glucuronide + Water -> cerivastatin-M23 + D-glucuronate in the cytosol. cerivastatin-M23-glucuronide beta-glucuronidase, encoded by 1169663.3.984_56.peg.
- Clonazepam [periplasm] + 3 proton [cytosol] + 3 Nicotinamide adenine dinucleotide phosphate - reduced [cytosol] <-> 7-Aminoclonazepam [periplasm] + 2 Water [cytosol] + 3 Nicotinamide adenine dinucleotide phosphate [cytosol]. Clonazepam Microbiota nitroreduction, periplasmatic, no gene assigned.
- Deaminated Amiodarone Glucuronide (M14) + Water -> Deaminated Amiodarone (M5) + D-glucuronate in the cytosol. Deaminated Amiodarone Glucuronide (M14) beta-glucuronidase, encoded by 1169663.3.984_56.peg.
- Diclofenac Acyl Glucuronide + Water -> Diclofenac + D-glucuronate + proton in the cytosol. Diclofenac Acyl Glucuronide beta-glucuronidase, encoded by 1169663.3.984_56.peg.
- Di-N-Desethylamiodarone Glucuronide Conjugate (DDEA_Glc) + Water -> Di-N-Desethylamiodarone (DDEA) + D-glucuronate in the cytosol. Di-N-Desethylamiodarone Glucuronide Conjugate (DDEA_Glc) beta-glucuronidase, encoded by 1169663.3.984_56.peg.
- Desmethylastemozole Glucuronide + Water -> Desmethylastemizole + D-glucuronate in the cytosol. Desmethylastemozole Glucuronide beta-glucuronidase, encoded by 1169663.3.984_56.peg.
- Digoxin 16-Glucuronide + Water -> Digoxin + D-glucuronate + proton in the cytosol. Digoxin 16-Glucuronide beta-glucuronidase, encoded by 1169663.3.984_56.peg.
- Deleobuvir Glucuronide + Water -> Deleobuvir + D-glucuronate + 2 proton in the cytosol. Deleobuvir Glucuronide beta-glucuronidase, encoded by 1169663.3.984_56.peg.
- Donepezil Metabolite M11 + Water -> 6-O-Desmethyldonepezil + D-glucuronate in the cytosol. Donepezil Metabolite M11 beta-glucuronidase, encoded by 1169663.3.984_56.peg.
- Donepezil Metabolite M12 + Water -> 5-O-Desmethyl Donepezil + D-glucuronate in the cytosol. Donepezil Metabolite M12 beta-glucuronidase, encoded by 1169663.3.984_56.peg.
- Donepezil Metabolite M13 + Water -> Donepezil Metabolite M9 + D-glucuronate in the cytosol. Donepezil Metabolite M13 beta-glucuronidase, encoded by 1169663.3.984_56.peg.
- Donepezil Metabolite M14 + Water -> Donepezil Metabolite M9 + D-glucuronate in the cytosol. Donepezil Metabolite M14 beta-glucuronidase, encoded by 1169663.3.984_56.peg.
- Etravarine Dihydroxylated Glucuronide + Water -> Etravarine Dihydroxylated (M4, M5, M6) + D-glucuronate + proton in the cytosol. Etravarine Dihydroxylated Glucuronide beta-glucuronidase, encoded by 1169663.3.984_56.peg.
- Dihydroxyvoriconazole Glucuronide + Water -> Dihydroxyvoriconazole + D-glucuronate + proton in the cytosol. Dihydroxyvoriconazole Glucuronide beta-glucuronidase, encoded by 1169663.3.984_56.peg.
- Dextrorphan O-Glucuronide + Water -> Dextrorphan + D-glucuronate + proton in the cytosol. Dextrorphan O-Glucuronide beta-glucuronidase, encoded by 1169663.3.984_56.peg.
- Efavirenz Glucuronide + Water -> Efavirenz + D-glucuronate + proton in the cytosol. Efavirenz Glucuronide beta-glucuronidase, encoded by 1169663.3.984_56.peg.
- Eltrombopag Glucuronide (M2) + Water -> Eltrombopag + D-glucuronate + proton in the cytosol. Eltrombopag Glucuronide (M2) beta-glucuronidase, encoded by 1169663.3.984_56.peg.
- Eltrombopag M4 (Glucuronide Conjugate) + Water -> D-glucuronate + proton + Sb_Y (Intermediate Of M4) in the cytosol. Eltrombopag M4 (Glucuronide Conjugate) beta-glucuronidase, encoded by 1169663.3.984_56.peg.
- 17beta-estradiol 3-glucosiduronic acid + Water -> Estradiol c + D-glucuronate + proton in the cytosol. Estradiol-17-glucuronide beta-glucuronidase, encoded by 1169663.3.984_56.peg.
- 16-Glucuronide-estriol + Water -> Estriol c + D-glucuronate + proton in the cytosol. Estriol-16-glucuronide beta-glucuronidase, encoded by 1169663.3.984_56.peg.
- estrone 3-glucosiduronic acid + Water -> Estrone cytosol + D-glucuronate + proton in the cytosol. Estrone-3-glucuronide beta-glucuronidase, encoded by 1169663.3.984_56.peg.
- Ezetimibe Glucuronide + Water -> Ezetimibe + D-glucuronate in the cytosol. Ezetimibe Glucuronide beta-glucuronidase, encoded by 1169663.3.984_56.peg.
- 5-Fluorocytosine + Water + proton -> 5-Fluorouracil + Ammonium in the cytosol. Cytosine Deaminase (5-Fluorocytosine), encoded by 1169663.3.4584.peg.
- 5-Fluorocytosine + Water + proton -> 5-Fluorouracil + Ammonium in the periplasm. Cytosine Deaminase (5-Fluorocytosine), periplasmatic, no gene assigned.
- fluvstatin-glucuronide + Water -> fluvastatin + D-glucuronate in the cytosol. fluvstatin-glucuronide beta-glucuronidase, encoded by 1169663.3.984_56.peg.
- des-isopropyl-dihydro-fluvastatin-tetranor-glucuronide + Water -> des-isopropyl-dihydro-fluvastatin-tetranor + D-glucuronate in the cytosol. des-isopropyl-dihydro-fluvastatin-tetranor-glucuronide beta-glucuronidase, encoded by 1169663.3.984_56.peg.
- Galantamine Glucuronide + Water -> D-glucuronate + Galantamine in the cytosol. Galantamine Glucuronide beta-glucuronidase, encoded by 1169663.3.984_56.peg.
- Gemfibrozil 1-O-Beta-Glucuronide + Water -> D-glucuronate + Gemfibrozil + proton in the cytosol. Gemfibrozil 1-O-Beta-Glucuronide beta-glucuronidase, encoded by 1169663.3.984_56.peg.
- M3 Glucuronide + Water -> D-glucuronate + Gemfibrozil M3 (Benzoic Acid Metabolite) + proton in the cytosol. M3 Glucuronide beta-glucuronidase, encoded by 1169663.3.984_56.peg.
- M2 Glucuronide + Water -> D-glucuronate + Gemfibrozil M2 (Benzyl Alcohol Metabolite) + proton in the cytosol. M2 Glucuronide beta-glucuronidase, encoded by 1169663.3.984_56.peg.
- M1 Glucuronide + Water -> D-glucuronate + Gemfibrozil M1 (4-Ring Hydroxylated Metabolite) + proton in the cytosol. M1 Glucuronide beta-glucuronidase, encoded by 1169663.3.984_56.peg.
- glucuronide-thiomethyl-acetaminophen conjugate + Water -> D-glucuronate + thiomethyl-conjugate-acetaminophen in the cytosol. glucuronide-thiomethyl-acetaminophen conjugate beta-glucuronidase, encoded by 1169663.3.984_56.peg.
- ATP [cytosol] + Water [cytosol] + potassium [periplasm] -> ADP [cytosol] + proton [periplasm] + potassium [cytosol] + hydrogenphosphate [cytosol]. H+/K+ Gastric/Non-Gastric P-ATPase And ABC ATPase, periplasmatic (EC 3.6.3.10, 3.6.3.12), no gene assigned.
- Water + Hesperetin 3,7-Diglucuronide -> D-glucuronate + Hesperetin 7-O-Glucuronide (Aglycone Of Hesperidin) in the cytosol. Hesperetin 3 7-Diglucuronide beta-glucuronidase, encoded by 1169663.3.984_56.peg.
- Water + Hesperetin 7-O-Glucuronide (Aglycone Of Hesperidin) -> D-glucuronate + Hesperetin in the cytosol. Hesperetin 7-O-Glucuronide (Aglycone Of Hesperidin) beta-glucuronidase, encoded by 1169663.3.984_56.peg.
- Water + Hesperetin 3,7-Diglucuronide -> D-glucuronate + Hesperetin 3-O-Glucuronide (Aglycone Of Hesperidin) in the cytosol. Hesperetin 3 7-Diglucuronide beta-glucuronidase, encoded by 1169663.3.984_56.peg.
- Water + Hesperetin 3-O-Glucuronide (Aglycone Of Hesperidin) -> D-glucuronate + Hesperetin in the cytosol. Hesperetin 3-O-Glucuronide (Aglycone Of Hesperidin) beta-glucuronidase, encoded by 1169663.3.984_56.peg.
- Water + Hesperetin 3-O-Glucuronide 7-Sulfate -> D-glucuronate + proton + Hesperetin 7-O-Sulfate in the cytosol. Hesperetin 3-O-Glucuronide 7-Sulfate beta-glucuronidase, encoded by 1169663.3.984_56.peg.
- Water + Hesperetin 7-O-Glucuronide 3-Sulfate -> D-glucuronate + proton + Hesperetin 3-O-Sulfate in the cytosol. Hesperetin 7-O-Glucuronide 3-Sulfate beta-glucuronidase, encoded by 1169663.3.984_56.peg.
- Water + ibuprofen acyl glucuronide -> D-glucuronate + proton + ibuprofen-S in the cytosol. ibuprofen acyl glucuronide beta-glucuronidase, encoded by 1169663.3.984_56.peg.
- Water + Indomethacin Glucuronide -> D-glucuronate + proton + Indomethacin in the cytosol. Indomethacin Glucuronide beta-glucuronidase, encoded by 1169663.3.984_56.peg.
- Water + Indanyl Glucuronide M1 -> D-glucuronate + proton + Indinavir in the cytosol. Indanyl Glucuronide M1 beta-glucuronidase, encoded by 1169663.3.984_56.peg.
- Acetyl-CoA + Isoniazid <-> N-Acetylisoniazid + Coenzyme A in the cytosol. 5-aminosalicylic acid acetylation, encoded by 1169663.3.3681_48.peg.
- Water + Isosorbide 5-Mononitrate 2-Beta-D-Glucuronide -> D-glucuronate + Isosorbide 5-Mononitrate in the cytosol. Isosorbide 5-Mononitrate 2-Beta-D-Glucuronide beta-glucuronidase, encoded by 1169663.3.984_56.peg.
- Water + Ketoprofen Glucuronide -> D-glucuronate + proton + Ketoprofen (2-(3-Benzoylphenyl)Propionic Acid) in the cytosol. Ketoprofen Glucuronide beta-glucuronidase, encoded by 1169663.3.984_56.peg.
- Water + Losartan-N1-glucuronide -> D-glucuronate + proton + Losartan in the cytosol. Losartan-N1-glucuronide beta-glucuronidase, encoded by 1169663.3.984_56.peg.
- Water + Losartan-M4 (glucuronide derivative) -> D-glucuronate + proton + Losartan-E3174/ losartan-M6 in the cytosol. Losartan-M4 (glucuronide derivative) beta-glucuronidase, encoded by 1169663.3.984_56.peg.
- Water + Losartan-N2-glucuronide / Losartan-M7 -> D-glucuronate + proton + Losartan in the cytosol. Losartan-N2-glucuronide / Losartan-M7 beta-glucuronidase, encoded by 1169663.3.984_56.peg.
- Water + Midazolam-Glucuronide -> D-glucuronate + proton + Midazolam in the cytosol. Midazolam-glucuronide beta-glucuronidase, encoded by 1169663.3.984_56.peg.
- Water + Midazolam Glucuronide -> D-glucuronate + Midazolam in the cytosol. Midazolam Glucuronide beta-glucuronidase, encoded by 1169663.3.984_56.peg.
- Water + Misonidazole Glucuronide -> D-glucuronate + Misonidazole in the cytosol. Misonidazole Glucuronide beta-glucuronidase, encoded by 1169663.3.984_56.peg.
- Water + Morphine 3-Glucuronide -> D-glucuronate + proton + Morphine in the cytosol. Morphine 3-Glucuronide beta-glucuronidase, encoded by 1169663.3.984_56.peg.
- Water + Morphine 6-Glucuronide -> D-glucuronate + proton + Morphine in the cytosol. Morphine 6-Glucuronide beta-glucuronidase, encoded by 1169663.3.984_56.peg.
- Water + Metronidazole Beta-D-Glucuronide -> D-glucuronate + Metronidazole in the cytosol. Metronidazole Beta-D-Glucuronide beta-glucuronidase, encoded by 1169663.3.984_56.peg.
- Water + Nisoldipine (M5) Glucuronide -> D-glucuronate + proton + Nisoldipine (M5) in the cytosol. Nisoldipine (M5) Glucuronide beta-glucuronidase, encoded by 1169663.3.984_56.peg.
- Water + proton + Norverapamil Glucuronide -> D-glucuronate + Norverapamil in the cytosol. Norverapamil Glucuronide beta-glucuronidase, encoded by 1169663.3.984_56.peg.
- Norverapamil [cytosol] -> Norverapamil [periplasm]. beta-glucuronidase reaction product export Norverapamil, periplasmatic, no gene assigned.
- 3 proton [periplasm] + 3 Nicotinamide adenine dinucleotide phosphate - reduced [cytosol] + Nitrazepam, Benzalin, Neozepam [periplasm] <-> 7-Amino Nitrozepam [periplasm] + 2 Water [periplasm] + 3 Nicotinamide adenine dinucleotide phosphate [cytosol]. Nitrazepam Microbiota nitroreduction, periplasmatic, no gene assigned.
- N-Hydroxylated Phenacetin Glucuronide + Water -> N-Hydroxylated Phenacetin + D-glucuronate in the cytosol. N-Hydroxylated Phenacetin Glucuronide beta-glucuronidase, encoded by 1169663.3.984_56.peg.
- Water + O-Desmethylepigalantamine Glucuronide -> D-glucuronate + O-Desmethylepigalantamine in the cytosol. O-Desmethylepigalantamine Glucuronide beta-glucuronidase, encoded by 1169663.3.984_56.peg.
- Water + O-Desmethylgalantamine Glucuronide -> D-glucuronate + O-Desmethylgalantamine in the cytosol. O-Desmethylgalantamine Glucuronide beta-glucuronidase, encoded by 1169663.3.984_56.peg.
- Water + Etravarine Monohydroxylated Glucuronide (M7) -> D-glucuronate + proton + Etravarine Monohydroxylated (M1, M2, M3) in the cytosol. Etravarine Monohydroxylated Glucuronide (M7) beta-glucuronidase, encoded by 1169663.3.984_56.peg.
- Water + Phenobarbital O-Glucuronide -> D-glucuronate + P-Hydroxyphenobarbital in the cytosol. Phenobarbital O-Glucuronide beta-glucuronidase, encoded by 1169663.3.984_56.peg.
- Water + 3-(3-Hydroxyphenyl)Propionate Glucuronide -> D-glucuronate + p-hydroxyphenylpropionic acid in the cytosol. 3-(3-Hydroxyphenyl)Propionate Glucuronide beta-glucuronidase, encoded by 1169663.3.984_56.peg.
- Water + Phenacetin Glucuronide -> N-Hydroxylated Phenacetin + D-glucuronate in the cytosol. Phenacetin Glucuronide beta-glucuronidase, encoded by 1169663.3.984_56.peg.
- Water + Probenecid Acyl Beta-D-Glucuronide -> D-glucuronate + proton + Probenecid in the cytosol. Probenecid Acyl Beta-D-Glucuronide beta-glucuronidase, encoded by 1169663.3.984_56.peg.
- Water + Prontosil Glucuronide -> D-glucuronate + Prontosil in the cytosol. Prontosil Glucuronide beta-glucuronidase, encoded by 1169663.3.984_56.peg.
- Water + Propranolol Glucuronide -> D-glucuronate + Propranolol in the cytosol. Propranolol Glucuronide beta-glucuronidase, encoded by 1169663.3.984_56.peg.
- Water + Paroxetine Mii Glucuronide -> D-glucuronate + proton + Paroxetine Mii in the cytosol. Paroxetine Mii Glucuronide beta-glucuronidase, encoded by 1169663.3.984_56.peg.
- Water + Paroxetine Mi Glucuronide -> D-glucuronate + proton + Paroxetine Mi in the cytosol. Paroxetine Mi Glucuronide beta-glucuronidase, encoded by 1169663.3.984_56.peg.
- 2 Water + pitavastatin-glucuronide -> 2 D-glucuronate + 2 proton + pitavastatin in the cytosol. pitavastatin-glucuronide beta-glucuronidase, encoded by 1169663.3.984_56.peg.
- Water + pravastatin glucuronide -> D-glucuronate + pravastatin in the cytosol. pravastatin glucuronide beta-glucuronidase, encoded by 1169663.3.984_56.peg.
- Water + Lactam N-Glucuronide Of R406 -> D-glucuronate + proton + R406 in the cytosol. Lactam N-Glucuronide Of R406 beta-glucuronidase, encoded by 1169663.3.984_56.peg.
- Water + Glucuronide R529 -> D-glucuronate + proton + R529 in the cytosol. Glucuronide R529 beta-glucuronidase, encoded by 1169663.3.984_56.peg.
- Water + regorafenib-N-ß-glucuronide -> D-glucuronate + proton + Regorafenib in the cytosol. Regorafenib-glucuronide beta-glucuronidase, encoded by 1169663.3.984_56.peg.
- Water + Repaglinide Acyl-Beta-D-Glucuronide -> D-glucuronate + proton + Repaglinide in the cytosol. Repaglinide Acyl-Beta-D-Glucuronide beta-glucuronidase, encoded by 1169663.3.984_56.peg.
- Water + SKF 104557 Carbamyl Glucuronide -> Carbon dioxide + D-glucuronate + proton + SKF 104557 (N-Despropyl Ropinirole) in the cytosol. SKF 104557 Carbamyl Glucuronide beta-glucuronidase, encoded by 1169663.3.984_56.peg.
- Water + SKF 96990 Glucuronide -> D-glucuronate + SKF 96990 in the cytosol. SKF 96990 Glucuronide beta-glucuronidase, encoded by 1169663.3.984_56.peg.
- Water + SKF 89124 Glucuronide -> D-glucuronate + Hydroxy Ropinirole in the cytosol. SKF 89124 Glucuronide beta-glucuronidase, encoded by 1169663.3.984_56.peg.
- 2 Water + rosuvastatin-glucuronide -> 2 D-glucuronate + 2 proton + rosuvastatin in the cytosol. rosuvastatin-glucuronide beta-glucuronidase, encoded by 1169663.3.984_56.peg.
- R-6-Hydroxywarfarin Glucuronate + Water -> R-6-Hydroxywarfarin + D-glucuronate + 2 proton in the cytosol. R-6-Hydroxywarfarin Glucuronate beta-glucuronidase, encoded by 1169663.3.984_56.peg.
- R-7-Hydroxy Warfarin Glucuronate + Water -> R-7-Hydroxywarfarin + D-glucuronate + 2 proton in the cytosol. R-7-Hydroxy Warfarin Glucuronate beta-glucuronidase, encoded by 1169663.3.984_56.peg.
- R-8-Hydroxywarfarin Glucuronate + Water -> R-8-Hydroxywarfarin + D-glucuronate + 2 proton in the cytosol. R-8-Hydroxywarfarin Glucuronate beta-glucuronidase, encoded by 1169663.3.984_56.peg.
- Water + SCH 488128 -> Ezetimibe + D-glucuronate in the cytosol. SCH 488128 beta-glucuronidase, encoded by 1169663.3.984_56.peg.
- Water + SCH 57871 Glucuronide -> D-glucuronate + SCH 57871 in the cytosol. SCH 57871 Glucuronide beta-glucuronidase, encoded by 1169663.3.984_56.peg.
- 2-Demethylmenaquinol 8 [cytosol] + selenate [periplasm] -> 2-Demethylmenaquinone 8 [cytosol] + Water [periplasm] + selenite [periplasm]. Selenate reductase (2-demethylmenaquinone), periplasmatic, no gene assigned.
- Menaquinol 8 [cytosol] + selenate [periplasm] -> Water [periplasm] + Menaquinone 8 [cytosol] + selenite [periplasm]. Selenate reductase (Menaquinol), periplasmatic, no gene assigned.
- Water + Nw 1689 Acyl Glucuronide -> D-glucuronate + proton + Nw 1689 (N-Dealkylated Safinamide) in the cytosol. Nw 1689 Acyl Glucuronide beta-glucuronidase, encoded by 1169663.3.984_56.peg.
- Water + Sulfathiazole Glucuronide -> D-glucuronate + Sulfathiazole in the cytosol. Sulfathiazole Glucuronide beta-glucuronidase, encoded by 1169663.3.984_56.peg.
- Water + simvastatin-acyl-glucuronide -> D-glucuronate + proton + simvastatin dihydroxy acid form in the cytosol. simvastatin-acyl-glucuronide beta-glucuronidase, encoded by 1169663.3.984_56.peg.
- Water + 2-Sulfamoylacetylphenol Glucuronide -> D-glucuronate + proton + 2-Sulfamoylacetylphenol in the cytosol. 2-Sulfamoylacetylphenol Glucuronide beta-glucuronidase, encoded by 1169663.3.984_56.peg.
- Water + SN38 glucuronide -> D-glucuronate + proton + SN-38 in the cytosol. SN38 glucuronide beta-glucuronidase, encoded by 1169663.3.984_56.peg.
- Water + Sulfinpyrazone Glucuronide -> D-glucuronate + Sulfinpyrazone in the cytosol. Sulfinpyrazone Glucuronide beta-glucuronidase, encoded by 1169663.3.984_56.peg.
- Water + Sulfinpyrazone Sulfone Glucuronide -> D-glucuronate + Sulfinpyrazone Sulfone in the cytosol. Sulfinpyrazone Sulfone Glucuronide beta-glucuronidase, encoded by 1169663.3.984_56.peg.
- Water + Sitagliptin M3 (Ether Glucuronide Conjugate Of A Hydroxylated Derivative) -> D-glucuronate + Sitagliptin in the cytosol. Sitagliptin M3 (Ether Glucuronide Conjugate Of A Hydroxylated Derivative) beta-glucuronidase, encoded by 1169663.3.984_56.peg.
- Water + proton + Sitagliptin M4 (N-Carbomyl Glucuronide Conjugate) -> Carbon dioxide + D-glucuronate + Sitagliptin in the cytosol. Sitagliptin M4 (N-Carbomyl Glucuronide Conjugate) beta-glucuronidase, encoded by 1169663.3.984_56.peg.
- S-4-Hydroxywarfarin Glucuronate + Water -> S-4-Hydroxywarfarin + D-glucuronate + 2 proton in the cytosol. S-4-Hydroxywarfarin Glucuronate beta-glucuronidase, encoded by 1169663.3.984_56.peg.
- S-6-Hydroxywarfarin Glucuronate + Water -> S-6-Hydroxywarfarin + D-glucuronate + 2 proton in the cytosol. S-6-Hydroxywarfarin Glucuronate beta-glucuronidase, encoded by 1169663.3.984_56.peg.
- Water + N-(2-Methyl-3-Chlorophenyl)-Anthranilic Acid -> D-glucuronate + proton + Tolfenamic Acid in the cytosol. N-(2-Methyl-3-Chlorophenyl)-Anthranilic Acid beta-glucuronidase, encoded by 1169663.3.984_56.peg.
- Water + Troglitazone Glucuronide -> D-glucuronate + Troglitazone in the cytosol. Troglitazone Glucuronide beta-glucuronidase, encoded by 1169663.3.984_56.peg.
- 2 proton [periplasm] + Nicotinamide adenine dinucleotide - reduced [cytosol] + Nicotinamide adenine dinucleotide phosphate [cytosol] -> 2 proton [cytosol] + Nicotinamide adenine dinucleotide [cytosol] + Nicotinamide adenine dinucleotide phosphate - reduced [cytosol]. NAD(P) transhydrogenase, periplasmatic (EC 1.6.1.1), no gene assigned.
- Water + N-(2-Hydroxymethyl-3-Chlorophenyl)-Anthranilic Acid -> D-glucuronate + proton + Tolfenamic Acid 2 in the cytosol. N-(2-Hydroxymethyl-3-Chlorophenyl)-Anthranilic Acid beta-glucuronidase, encoded by 1169663.3.984_56.peg.
- Water + N-(2-Hydroxymethyl-3-Chloro-4-Hydroxyphenyl)-Anthranilic Acid -> D-glucuronate + proton + Tolfenamic Acid 2A in the cytosol. N-(2-Hydroxymethyl-3-Chloro-4-Hydroxyphenyl)-Anthranilic Acid beta-glucuronidase, encoded by 1169663.3.984_56.peg.
- Water + N-(2-Formyl-3-Chlorophenyl) Anthranilic Acid -> D-glucuronate + proton + Tolfenamic Acid 3 in the cytosol. N-(2-Formyl-3-Chlorophenyl) Anthranilic Acid beta-glucuronidase, encoded by 1169663.3.984_56.peg.
- Water + Tolfenamic Acid M4A -> D-glucuronate + proton + Tolfenamic Acid 1A in the cytosol. Tolfenamic Acid M4A beta-glucuronidase, encoded by 1169663.3.984_56.peg.
- Water + N-(2-Methyl-3- Chloro-4-Hydroxyphenyl)-Anthranilic Acid -> D-glucuronate + proton + Tolfenamic Acid 1A in the cytosol. N-(2-Methyl-3- Chloro-4-Hydroxyphenyl)-Anthranilic Acid beta-glucuronidase, encoded by 1169663.3.984_56.peg.
- Water + Tolfenamic Acid M5A -> D-glucuronate + Tolfenamic Acid 1B in the cytosol. Tolfenamic Acid M5A beta-glucuronidase, encoded by 1169663.3.984_56.peg.
- Water + Tolfenamic Acid M5B -> D-glucuronate + N-(2-Methyl-3-Chloro-5-Hydroxyphenyl)-Anthranilic Acid in the cytosol. Tolfenamic Acid M5B beta-glucuronidase, encoded by 1169663.3.984_56.peg.
- Water + N-(2-Methyl-3-Chloro-5-Hydroxyphenyl)-Anthranilic Acid -> D-glucuronate + proton + Tolfenamic Acid 1B in the cytosol. N-(2-Methyl-3-Chloro-5-Hydroxyphenyl)-Anthranilic Acid beta-glucuronidase, encoded by 1169663.3.984_56.peg.
- Water + N-(2-Carboxy-3-Chlorophenyl)-Anthranilic Acid -> D-glucuronate + proton + Tolfenamic Acid 4 in the cytosol. N-(2-Carboxy-3-Chlorophenyl)-Anthranilic Acid beta-glucuronidase, encoded by 1169663.3.984_56.peg.
- Water + N-(2-Methyl-3-Chloro-4-Metoxyphenyl)-Anthranilic Acid -> D-glucuronate + proton + Tolfenamic Acid 1X in the cytosol. N-(2-Methyl-3-Chloro-4-Metoxyphenyl)-Anthranilic Acid beta-glucuronidase, encoded by 1169663.3.984_56.peg.
- Water + Telmisartan Glucuronide -> D-glucuronate + proton + Telmisartan in the cytosol. Telmisartan Glucuronide beta-glucuronidase, encoded by 1169663.3.984_56.peg.
- Water + Tolcapone N-Acetyl Amino Glucuronide -> D-glucuronate + Tolcapone N-Acetyl Amino Metabolite in the cytosol. Tolcapone N-Acetyl Amino Glucuronide beta-glucuronidase, encoded by 1169663.3.984_56.peg.
- Water + Tolcapone Amine Glucuronide -> D-glucuronate + Tolcapone Amine Derivative in the cytosol. Tolcapone Amine Glucuronide beta-glucuronidase, encoded by 1169663.3.984_56.peg.
- Water + Tolcapone 3-Beta-D-Glucuronide -> D-glucuronate + Tolcapone in the cytosol. Tolcapone 3-Beta-D-Glucuronide beta-glucuronidase, encoded by 1169663.3.984_56.peg.
- Water + Tempol 1-O-Glucuronide And 4-O-Glucoside -> D-glucuronate + proton + Tempol 4-O-Glucoside in the cytosol. Tempol 1-O-Glucuronide And 4-O-Glucoside beta-glucuronidase, encoded by 1169663.3.984_56.peg.
- Water + Tempol 4-O-Glucuronide -> D-glucuronate + proton + Tempol Hydroxylamine in the cytosol. Tempol 4-O-Glucuronide beta-glucuronidase, encoded by 1169663.3.984_56.peg.
- Water + thiomethyl-sulphoxide-acetaminophen-glucuronide -> D-glucuronate + thiomethyl-sulphoxide-conjugate-acetaminophen in the cytosol. thiomethyl-sulphoxide-acetaminophen-glucuronide beta-glucuronidase, encoded by 1169663.3.984_56.peg.
- 2 S-Adenosyl-L-homocysteine + Eltrombopag M3 (Glucuronide Conjugate) + 4 proton + 2 Nicotinamide adenine dinucleotide - reduced -> 2 S-Adenosyl-L-methionine + D-glucuronate + 2 Nicotinamide adenine dinucleotide + Sb-611855 (Intermediate Of M3) in the cytosol. Eltrombopag M3 (Glucuronide Conjugate) beta-glucuronidase, encoded by 1169663.3.984_56.peg.
- S-Adenosyl-L-methionine + glucuronide-conjugate of 3-methoxy-acetaminophen + Water -> 3-methoxy-acetaminophen + S-Adenosyl-L-homocysteine + D-glucuronate + proton in the cytosol. glucuronide-conjugate of 3-methoxy-acetaminophen beta-glucuronidase, encoded by 1169663.3.984_56.peg.